PRPP Biosynthesis (SMP0428245)

Organism: Bacteroides sp. D2
Category: Metabolite Pathway / Metabolic
Propagated by homology from SMP0000926

Summary
The biosynthesis of phosphoribosyl pyrophosphate begins as a product of the pentose phosphate and D-ribose 5-phosphate interaction. When catalyzed with a phosphopentomutase, the product is a ribose 1-phosphate. Ribose 1-phosphate can interact spontaneously with ATP resulting in a release of hydrogen ion, ADP and a ribose 1,5-biphosphate. Ribose 1,5-biphosphate is then phosphorylated through a ribose 1,5-bisphosphokinase resulting in the release of ADP and phosphoribosyl pyrophosphate. Phosphoribosyl pyrophosphate will then participate in the purine nucleotides de novo biosynthesis pathway. Alternatively pentose phosphate and D-ribose 5-phosphate's interaction can be phosphorylated through an ATP driven ribose-phosphate diphosphokinase resulting in a release of a hydrogen ion, an AMP and a phosphoribosyl pyrophosphate which will again participate in the purine nucleotides de novo biosynthesis pathway.